One subsystem of DL (cumbof/muODE), a genome-scale metabolic model of an organism or community that the file does not name: 32 reactions and 11 genes.

1. ATP phosphohydrolase (protein-secreting), EC 7.1.2.2
   H2O + ATP -> Phosphate + H+ + ADP  (cytosol)
   Genes: CP102280_1_2494 or CP102280_1_2533 or CP102280_1_2561 or CP102280_1_2482 or CP102280_1_2579 or CP102280_1_2584 or CP102280_1_28

2. NAD+ phosphohydrolase, EC 3.6.1.23, 3.6.1.9
   H2O + NAD -> 2 H+ + AMP + Nicotinamide ribonucleotide  (cytosol)
   Genes: CP102280_1_1449

3. ATP:2'-deoxy-5-hydroxymethylcytidine-5'-diphosphate phosphotransferase, EC 2.7.4.6
   ATP + 2'-Deoxy-5-hydroxymethylcytidine-5'-diphosphate <-> ADP + 2'-Deoxy-5-hydroxymethylcytidine-5'-triphosphate  (cytosol)
   Genes: CP102280_1_461

4. ATP:UDP phosphotransferase, EC 2.7.4.6
   ATP + UDP <-> ADP + UTP  (cytosol)
   Genes: CP102280_1_461

5. Uridine triphosphate pyrophosphohydrolase, EC 3.6.1.23, 3.6.1.9
   H2O + UTP -> PPi + 2 H+ + UMP  (cytosol)
   Genes: CP102280_1_1449

6. FAD nucleotidohydrolase, EC 3.6.1.23, 3.6.1.9
   H2O + FAD -> 2 H+ + AMP + FMN  (cytosol)
   Genes: CP102280_1_1449

7. TMDSf, EC 2.1.1.45
   5-10-Methylenetetrahydrofolate + dUMP + FMNH2 <-> H+ + FMN + Tetrahydrofolate + dTMP  (cytosol)
   Genes: CP102280_1_1008

8. UDP-glucose glucophosphohydrolase, EC 3.6.1.23, 3.6.1.9
   H2O + UDP-glucose -> 2 H+ + UMP + Glucose-1-phosphate  (cytosol)
   Genes: CP102280_1_1449

9. ATP:GDP phosphotransferase, EC 2.7.4.6
   ATP + GDP <-> ADP + GTP  (cytosol)
   Genes: CP102280_1_461

10. ATP:nucleoside-diphosphate phosphotransferase, EC 2.7.4.6
   ATP + NDP <-> ADP + NTP  (cytosol)
   Genes: CP102280_1_461

11. GTP diphosphohydrolase (diphosphate-forming), EC 3.6.1.23, 3.6.1.9
   H2O + GTP -> PPi + 2 H+ + GMP  (cytosol)
   Genes: CP102280_1_1449

12. 3'-phosphoadenylyl-sulfate sulfohydrolase, EC 3.6.1.23, 3.6.1.9
   H2O + 3-phosphoadenylylsulfate -> 2 H+ + Adenosine 3-5-bisphosphate + Sulfate  (cytosol)
   Genes: CP102280_1_1449

13. ATP:CDP phosphotransferase, EC 2.7.4.6
   ATP + CDP <-> ADP + CTP  (cytosol)
   Genes: CP102280_1_461

14. ATP:IDP phosphotransferase, EC 2.7.4.6
   ATP + IDP <-> ADP + ITP  (cytosol)
   Genes: CP102280_1_461

15. Inosine 5'-triphosphate pyrophosphohydrolase, EC 3.6.1.23, 3.6.1.9
   H2O + ITP -> PPi + 2 H+ + IMP  (cytosol)
   Genes: CP102280_1_1449

16. ATP:dADP phosphotransferase, EC 2.7.4.6
   ATP + dADP <-> ADP + dATP  (cytosol)
   Genes: CP102280_1_461

17. ATP:dTDP phosphotransferase, EC 2.7.4.6
   ATP + dTDP <-> ADP + TTP  (cytosol)
   Genes: CP102280_1_461

18. ATP:dCDP phosphotransferase, EC 2.7.4.6
   ATP + dCDP <-> ADP + dCTP  (cytosol)
   Genes: CP102280_1_461

19. ATP:dUDP phosphotransferase, EC 2.7.4.6
   ATP + dUDP <-> ADP + dUTP  (cytosol)
   Genes: CP102280_1_461

20. dUTP nucleotidohydrolase, EC 3.6.1.23, 3.6.1.9
   H2O + dUTP -> PPi + 2 H+ + dUMP  (cytosol)
   Genes: CP102280_1_1449

21. 5,10-Methylenetetrahydrofolate:dUMP C-methyltransferase, EC 2.1.1.45
   5-10-Methylenetetrahydrofolate + dUMP -> Dihydrofolate + dTMP  (cytosol)
   Genes: CP102280_1_1008

22. XTP pyrophosphohydrolase, EC 3.6.1.23, 3.6.1.9
   H2O + XTP -> PPi + 2 H+ + XMP  (cytosol)
   Genes: CP102280_1_1449

23. Deamino-NAD+ nucleotidohydrolase, EC 3.6.1.23, 3.6.1.9
   H2O + Deamido-NAD -> 2 H+ + AMP + Nicotinate ribonucleotide  (cytosol)
   Genes: CP102280_1_1449

24. Dephospho-CoA nucleotidohydrolase, EC 3.6.1.23, 3.6.1.9
   H2O + Dephospho-CoA -> 2 H+ + AMP + Phosphopantetheine  (cytosol)
   Genes: CP102280_1_1449

25. ATP:dIDP phosphotransferase, EC 2.7.4.6
   ATP + dIDP <-> ADP + dITP  (cytosol)
   Genes: CP102280_1_461

26. 2'-Deoxyinosine-5'-triphosphate pyrophosphohydrolase, EC 3.6.1.23, 3.6.1.9
   H2O + dITP -> PPi + 2 H+ + dIMP  (cytosol)
   Genes: CP102280_1_1449

27. Dinucleotide nucleotidohydrolase, EC 3.6.1.23, 3.6.1.9
   H2O + Dinucleotide -> 2 Mononucleotide  (cytosol)
   Genes: CP102280_1_1449

28. ATP:deoxynucleoside-phosphate phosphotransferase, EC 2.7.4.25, 2.7.4.14, 2.7.4.13
   ATP + Deoxynucleoside phosphate <-> ADP + Deoxynucleoside diphosphate  (cytosol)
   Genes: CP102280_1_1557

29. inosine triphosphate pyrophosphatase, EC 3.6.1.23, 3.6.1.9
   H2O + 6-Thioinosine-5'-triphosphate -> PPi + H+ + 6-Thioinosine 5'-monophosphate  (cytosol)
   Genes: CP102280_1_1449

30. 2'-Deoxyguanosine 5'-triphosphate diphosphohydrolase, EC 3.6.1.23, 3.6.1.9
   H2O + dGTP -> PPi + 2 H+ + dGMP  (cytosol)
   Genes: CP102280_1_1449

31. ATP:(d)GMP phosphotransferase, EC 2.7.4.8
   H+ + ATP + dGMP <-> ADP + dGDP  (cytosol)

32. ATP:dGDP phosphotransferase, EC 2.7.4.6
   ATP + dGDP <-> ADP + dGTP  (cytosol)
   Genes: CP102280_1_461

Subsystem: pyrimidine deoxyribonucleotides de novo biosynthesis I